FSW8-bin-2 (celawson87/reverseEcology): Tryptophan metabolism
Organism: an organism or community that the file does not name
9 reactions and 6 genes.
The model file names no subsystems; reactions are grouped by the subsystem or pathway that their identifiers have in BiGG, VMH, KEGG or MetaCyc, so a group may be only a fragment of its pathway.

- CO2 + 5-Hydroxykynurenamine <=> H+ + 5-Hydroxykynurenine in the cytosol. 5-Hydroxykynurenamine decarboxy-lyase (EC 4.1.1.28), encoded by FSW8-bin-2_CDS_1789.
- H2O + 3-Hydroxy-L-kynurenine => L-Alanine + H+ + 3-Hydroxyanthranilate in the cytosol. 3-Hydroxy-L-kynurenine hydrolase (EC 3.7.1.3), encoded by FSW8-bin-2_CDS_1702.
- 4 O2 + 2 3-Hydroxyanthranilate <=> 2 H2O2 + 2 H+ + 2 O2- + Cinnavalininate in the cytosol. Hydorogen-peroxide:hydrogen-peroxide oxidoreductase (EC 1.11.1.21, 1.11.1.6), encoded by FSW8-bin-2_CDS_1788.
- L-Tryptophan + H+ => CO2 + Tryptamine in the cytosol. L-Tryptophan decarboxy-lyase (EC 4.1.1.105, 4.1.1.28), encoded by FSW8-bin-2_CDS_2370 or FSW8-bin-2_CDS_1789.
- H2O + NADP + 5-(2'-Formylethyl)-4,6-dihydroxypicolinate <=> NADPH + 2 H+ + 5-(2'-Carboxyethyl)-4,6-dihydroxypicolinate in the cytosol. rxn03366 (EC 1.2.1.-), encoded by FSW8-bin-2_CDS_2133.
- H2O + NAD + 5-(2'-Formylethyl)-4,6-dihydroxypicolinate <=> NADH + 2 H+ + 5-(2'-Carboxyethyl)-4,6-dihydroxypicolinate in the cytosol. rxn03365 (EC 1.2.1.-), encoded by FSW8-bin-2_CDS_2133.
- H+ + Indolepyruvate => CO2 + Indoleacetaldehyde in the cytosol. 3 indol 3 ylpyruvate carboxy lyase 2 indol 3 ylacetaldehyde forming (EC 4.1.1.43, 4.1.1.74), encoded by FSW8-bin-2_CDS_2370.
- H+ + 5-Hydroxy-L-tryptophan <=> CO2 + Serotonin in the cytosol. 5-Hydroxy-L-tryptophan decarboxy-lyase (EC 4.1.1.28), encoded by FSW8-bin-2_CDS_1789.
- O2 + L-Tryptophan => N-Formylkynurenine in the cytosol. L-tryptophan:oxygen 2,3-oxidoreductase (decyclizing) (EC 1.13.11.11, 1.13.11.52), encoded by FSW8-bin-2_CDS_1703 or FSW8-bin-2_CDS_1703.